Fatty acid degradation, mitochondria in an organism or community that the file does not name
Subsystem of iLB1025 (pwendering/respiration_modelling), a genome-scale metabolic model of an organism or community that the file does not name. It holds 86 reactions and 12 genes.
The model file names no subsystems; reactions are grouped by the subsystem or pathway that their identifiers have in BiGG, VMH, KEGG or MetaCyc, so a group may be only a fragment of its pathway.

reaction | equation | compartment | EC | gene rule | PMID
Carnitine acyltransferase (C18:0) | L-Carnitine + Octadecanoyl-CoA <-> CoA + Octadecanoyl-L-carnitine | cytoplasm | - | 310576 | -
Carnitine acyltransferase (C16:2(9Z,12Z)) | L-Carnitine + (9Z,12Z)-hexadecadienyl-CoA <-> CoA + (9Z,12Z)-hexadecadienoyl-l-carnitine | cytoplasm | - | 310576 | -
Carnitine acyltransferase (C16:3(6Z,9Z,12Z)) | L-Carnitine + (6Z,9Z,12Z)-hexadecatrienoyl-CoA (C16:3) <-> CoA + (6Z,9Z,12Z)-hexadecatrienoyl-l-carnitine | cytoplasm | - | 310576 | -
Carnitine acyltransferase (C16:4(6Z,9Z,12Z,15Z)) | L-Carnitine + (6Z,9Z,12Z,15Z)-hexadecatetraenoyl-CoA (C16:4) <-> CoA + (6Z,9Z,12Z,15Z)-hexadecatetrenoyl-l-carnitine | cytoplasm | - | 310576 | -
Carnitine acyltransferase II (Octanoyl-CoA forming) | CoA + L-octanoylcarnitine <-> L-Carnitine + Octanoyl-CoA (C8:0) | mitochondrion | - | 304630 | -
Carnitine acyltransferase II (5Z-octenoyl-CoA forming) | CoA + (5Z)-octenoyl-l-carnitine <-> L-Carnitine + (5Z)-octenoyl-CoA | mitochondrion | - | 304630 | -
Carnitine acyltransferase II (octadecanoyl-CoA forming) | CoA + Octadecanoyl-L-carnitine <-> L-Carnitine + Octadecanoyl-CoA | mitochondrion | - | 304630 | -
Carnitine acyltransferase II ((9Z,12Z)-hexadecadienoyl-CoA forming) | CoA + (9Z,12Z)-hexadecadienoyl-l-carnitine <-> L-Carnitine + (9Z,12Z)-hexadecadienoyl-CoA | mitochondrion | - | 304630 | -
Carnitine acyltransferase II ((6Z,9Z,12Z)-hexadecatrienoyl-CoA forming) | CoA + (6Z,9Z,12Z)-hexadecatrienoyl-l-carnitine <-> L-Carnitine + (6Z,9Z,12Z)-hexadecatrienoyl-CoA | mitochondrion | - | 304630 | -
Carnitine acyltransferase II ((6Z,9Z,12Z,15Z)-hexadecatetrenoyl-CoA forming) | CoA + (6Z,9Z,12Z,15Z)-hexadecatetrenoyl-l-carnitine <-> L-Carnitine + (6Z,9Z,12Z,15Z)-hexadecatetrenoyl-CoA | mitochondrion | - | 304630 | -
Carnitine acyltransferase II (C7:0)-CoA forming) | CoA + Heptanoyl-l-carnitine <-> L-Carnitine + Heptanoyl-CoA | mitochondrion | - | 304630 | -
Carnitine acyltransferase II (C16:1(2E))-CoA forming) | CoA + (2E)-hexadecenoyl-l-carnitine <-> L-Carnitine + (2E)-hexadecenoyl-CoA | mitochondrion | - | 304630 | -
Beta oxidation (odd chain) C(7:0) | 2 CoA + 2 FAD, oxidized + 2 H2O + Heptanoyl-CoA + 2 NAD+ -> 2 Acetyl-CoA + 2 FADH2, reduced + 2 H+ + 2 NADH + Propanoyl-CoA | mitochondrion | - | 311550 and (309435 or 311846) and (300949 or 307814) and 306012 | -
Acyl-CoA oxidase (24:0) | FAD, oxidized + Tetracosanoyl-CoA -> FADH2, reduced + (2E)-tetracosenoyl-CoA | peroxisome | - | 301799 | -
Peroxide from FADH2 (sponaneous) | FADH2, reduced + Oxygen -> FAD, oxidized + Hydrogen peroxide | peroxisome | - | - | -
Acyl-CoA oxidase (22:0) | Docosanoyl-CoA + FAD, oxidized -> (2E)-docosenoyl-CoA + FADH2, reduced | peroxisome | - | 301799 | -
Enoyl-CoA hydratase (22:1(2E)) | (2E)-docosenoyl-CoA + H2O -> 3-hydroxydocosanoyl-CoA | peroxisome | - | 301053 | -
3-hydroxacyl-CoA dehydrogenase (22:0) | 3-hydroxydocosanoyl-CoA + NAD+ -> 3-oxo-docosanoyl-CoA + H+ + NADH | peroxisome | - | 301053 | -
Beta-ketoacyl CoA thiolase (22:0) | 3-oxo-docosanoyl-CoA + CoA -> Acetyl-CoA + Eicosanoyl-CoA | peroxisome | - | 308061 | -
Acyl-CoA oxidase (20:0) | Eicosanoyl-CoA + FAD, oxidized -> (2E)-eicosenoyl-CoA + FADH2, reduced | peroxisome | - | 301799 | -
Enoyl-CoA hydratase (20:1(2E)) | (2E)-eicosenoyl-CoA + H2O -> 3-hydroxyeicosanoyl-CoA | peroxisome | - | 301053 | -
3-hydroxacyl-CoA dehydrogenase (20:0) | 3-hydroxyeicosanoyl-CoA + NAD+ -> 3-oxo-eicosanoyl-CoA + H+ + NADH | peroxisome | - | 301053 | -
Beta-ketoacyl CoA thiolase (20:0) | 3-oxo-eicosanoyl-CoA + CoA -> Acetyl-CoA + Octadecanoyl-CoA | peroxisome | - | 308061 | -
Acyl-CoA oxidase (18:0) | FAD, oxidized + Octadecanoyl-CoA -> FADH2, reduced + (2E)-octadecenoyl-CoA | peroxisome | - | 301799 | -
Acyl-CoA oxidase (20:4(5Z,8Z,11Z,14Z)) | (5Z,8Z,11Z,14Z)-eicosatetraenoyl-CoA + FAD, oxidized -> (2E,5Z,8Z,11Z,14Z)-eicosapentaenoyl-CoA + FADH2, reduced | peroxisome | - | 301799 | -
Enoyl-CoA hydratase (20:5(2E,5Z,8Z,11Z,14Z)) | (2E,5Z,8Z,11Z,14Z)-eicosapentaenoyl-CoA + H2O -> 3-hydroxy-(5Z,8Z,11Z,14Z)-eicosatetraenoyl-CoA | peroxisome | - | 301053 | -
3-hydroxacyl-CoA dehydrogenase (20:4 3-hydroxy-(5Z,8Z,11Z,14Z)) | 3-hydroxy-(5Z,8Z,11Z,14Z)-eicosatetraenoyl-CoA + NAD+ -> 3-oxo-(5Z,8Z,11Z,14Z)-eicosatetraenoyl-CoA + H+ + NADH | peroxisome | - | 301053 | -
Beta-ketoacyl CoA thiolase (20:4 3-oxo-(5Z,8Z,11Z,14Z)) | 3-oxo-(5Z,8Z,11Z,14Z)-eicosatetraenoyl-CoA + CoA -> Acetyl-CoA + (3Z,6Z,9Z,12Z)-octadecatetraenoyl-CoA | peroxisome | - | 308061 | -
Delta-3(Z)-Delta-2(E)-enoyl-CoA isomerase (18:4(3Z,6Z,9Z,12Z)) | (3Z,6Z,9Z,12Z)-octadecatetraenoyl-CoA -> (2E,6Z,9Z,12Z)-octadecatetraenoyl-CoA | peroxisome | - | 301053 | -
Enoyl-CoA hydratase (18:4(2E,6Z,9Z,12Z)) | (2E,6Z,9Z,12Z)-octadecatetraenoyl-CoA + H2O -> 3-hydroxy-(6Z,9Z,12Z)-octadecatrienoyl-CoA | peroxisome | - | 301053 | -
3-hydroxacyl-CoA dehydrogenase (18:3 3-hydroxy-(6Z,9Z,12Z)) | 3-hydroxy-(6Z,9Z,12Z)-octadecatrienoyl-CoA + NAD+ -> 3-oxo-(6Z,9Z,12Z)-octadecatrienoyl-CoA + H+ + NADH | peroxisome | - | 301053 | -
Beta-ketoacyl CoA thiolase (18:3 3-oxo-(6Z,9Z,12Z)) | 3-oxo-(6Z,9Z,12Z)-octadecatrienoyl-CoA + CoA -> Acetyl-CoA + (4Z,7Z,10Z)-hexadecatrienoyl-CoA | peroxisome | - | 308061 | -
Acyl-CoA oxidase (16:3(4Z,7Z,10Z)) | FAD, oxidized + (4Z,7Z,10Z)-hexadecatrienoyl-CoA -> FADH2, reduced + (2E,4Z,7Z,10Z)-hexadecatetraenoyl-CoA | peroxisome | - | 301799 | -
2,4-dienoyl-CoA reductase (NADPH) (16:4(2E,4Z,7Z,10Z)) | H+ + (2E,4Z,7Z,10Z)-hexadecatetraenoyl-CoA + NADPH -> (3E,7Z,10Z)-hexadecatrienoyl-CoA + NADP+ | peroxisome | - | 303690 | -
Delta-3(Z)-Delta-2(E)-enoyl-CoA isomerase (16:3(3E,7Z,10Z)) | (3E,7Z,10Z)-hexadecatrienoyl-CoA -> (2E,7Z,10Z)-hexadecatrienoyl-CoA | peroxisome | - | 301053 | -
Enoyl-CoA hydratase (16:3(2E,7Z,10Z)) | H2O + (2E,7Z,10Z)-hexadecatrienoyl-CoA -> 3-hydroxy-(7Z,10Z)-hexadecadienoyl-CoA | peroxisome | - | 301053 | -
3-hydroxacyl-CoA dehydrogenase (16:2 3-hydroxy-(7Z,10Z)) | 3-hydroxy-(7Z,10Z)-hexadecadienoyl-CoA + NAD+ -> 3-oxo-(7Z,10Z)-hexadecadienoyl-CoA + H+ + NADH | peroxisome | - | 301053 | -
Beta-ketoacyl CoA thiolase (16:2 3-oxo-(7Z,10Z)) | 3-oxo-(7Z,10Z)-hexadecadienoyl-CoA + CoA -> Acetyl-CoA + (5Z,8Z)-tetradecadienoyl-CoA | peroxisome | - | 308061 | -
Acyl-CoA oxidase (14:2(5Z,8Z)) | FAD, oxidized + (5Z,8Z)-tetradecadienoyl-CoA -> FADH2, reduced + (2E,5Z,8Z)-tetradecatrienoyl-CoA | peroxisome | - | 301799 | -
Enoyl-CoA hydratase (14:3(2E,5Z,8Z)) | H2O + (2E,5Z,8Z)-tetradecatrienoyl-CoA -> 3-hydroxy-(5Z,8Z)-tetradecadienoyl-CoA | peroxisome | - | 301053 | -
3-hydroxacyl-CoA dehydrogenase (14:2 3-hydroxy-(5Z,8Z)) | 3-hydroxy-(5Z,8Z)-tetradecadienoyl-CoA + NAD+ -> 3-oxo-(5Z,8Z)-tetradecadienoyl-CoA + H+ + NADH | peroxisome | - | 301053 | -
Beta-ketoacyl CoA thiolase (14:2 3-oxo-(5Z,8Z)) | 3-oxo-(5Z,8Z)-tetradecadienoyl-CoA + CoA -> Acetyl-CoA + (3Z,6Z)-dodecadienoyl-CoA | peroxisome | - | 308061 | -
Delta-3(Z)-Delta-2(E)-enoyl-CoA isomerase (12:2(3Z,6Z)) | (3Z,6Z)-dodecadienoyl-CoA -> (2E,6Z)-dodecadienoyl-CoA | peroxisome | - | 301053 | -
Enoyl-CoA hydratase (12:2(2E,6Z)) | (2E,6Z)-dodecadienoyl-CoA + H2O -> 3-hydroxy-(6Z)-dodecenoyl-CoA | peroxisome | - | 301053 | -
3-hydroxacyl-CoA dehydrogenase (12:1 3-hydroxy-(6Z)) | 3-hydroxy-(6Z)-dodecenoyl-CoA + NAD+ -> 3-oxo-(6Z)-dodecenoyl-CoA + H+ + NADH | peroxisome | - | 301053 | -
Beta-ketoacyl CoA thiolase (12:1 3-oxo-(6Z)) | 3-oxo-(6Z)-dodecenoyl-CoA + CoA -> Acetyl-CoA + (4Z)-decenoyl-CoA | peroxisome | - | 308061 | -
Acyl-CoA oxidase (10:1(4Z)) | (4Z)-decenoyl-CoA + FAD, oxidized -> (2E,4Z)-decadienoyl-CoA + FADH2, reduced | peroxisome | - | 301799 | -
2,4-dienoyl-CoA reductase (NADPH) (10:2(2E,4Z)) | (2E,4Z)-decadienoyl-CoA + H+ + NADPH -> (3E)-decenoyl-CoA + NADP+ | peroxisome | - | 303690 | -
Delta-3(Z)-Delta-2(E)-enoyl-CoA isomerase (10:1(3E)) | (3E)-decenoyl-CoA -> (2E)-decenoyl-CoA | peroxisome | - | 301053 | -
Acyl-CoA oxidase (20:5(5Z,8Z,11Z,14Z,17Z)) | FAD, oxidized + (5Z,8Z,11Z,14Z,17Z)-eicosapentaenoyl-CoA -> (2E,5Z,8Z,11Z,14Z,17Z)-eicosahexaenoyl-CoA + FADH2, reduced | peroxisome | - | 301799 | -
Enoyl-CoA hydratase (20:6(2E,5Z,8Z,11Z,14Z,17Z)) | (2E,5Z,8Z,11Z,14Z,17Z)-eicosahexaenoyl-CoA + H2O -> 3-hydroxy-(5Z,8Z,11Z,14Z,17Z)-eicosapentaenoyl-CoA | peroxisome | - | 301053 | -
3-hydroxacyl-CoA dehydrogenase (20:5 3-hydroxy-(5Z,8Z,11Z,14Z,17Z)) | 3-hydroxy-(5Z,8Z,11Z,14Z,17Z)-eicosapentaenoyl-CoA + NAD+ -> 3-oxo-(5Z,8Z,11Z,14Z,17Z)-eicosapentaenoyl-CoA + H+ + NADH | peroxisome | - | 301053 | -
Beta-ketoacyl CoA thiolase (20:5 3-oxo-(5Z,8Z,11Z,14Z,17Z)) | 3-oxo-(5Z,8Z,11Z,14Z,17Z)-eicosapentaenoyl-CoA + CoA -> Acetyl-CoA + (3Z,6Z,9Z,12Z,15Z)-octadecapentaenoyl-CoA | peroxisome | - | 308061 | -
Delta-3(Z)-Delta-2(E)-enoyl-CoA isomerase (18:5(3Z,6Z,9Z,12Z,15Z)) | (3Z,6Z,9Z,12Z,15Z)-octadecapentaenoyl-CoA -> (2E,6Z,9Z,12Z,15Z)-octadecapentaenoyl-CoA | peroxisome | - | 301053 | -
Enoyl-CoA hydratase (18:5(2E,6Z,9Z,12Z,15Z)) | H2O + (2E,6Z,9Z,12Z,15Z)-octadecapentaenoyl-CoA -> 3-hydroxy-(6Z,9Z,12Z,15Z)-octadecatetraenoyl-CoA | peroxisome | - | 301053 | -
3-hydroxacyl-CoA dehydrogenase (18:4 3-hydroxy-(6Z,9Z,12Z,15Z)) | 3-hydroxy-(6Z,9Z,12Z,15Z)-octadecatetraenoyl-CoA + NAD+ -> 3-oxo-(6Z,9Z,12Z,15Z)-octadecatetraenoyl-CoA + H+ + NADH | peroxisome | - | 301053 | -
Beta-ketoacyl CoA thiolase (18:4 3-oxo-(6Z,9Z,12Z,15Z)) | 3-oxo-(6Z,9Z,12Z,15Z)-octadecatetraenoyl-CoA + CoA -> Acetyl-CoA + (4Z,7Z,10Z,13Z)-hexadecatetraenoyl-CoA | peroxisome | - | 308061 | -
Acyl-CoA oxidase (16:4(4Z,7Z,10Z,13Z)) | FAD, oxidized + (4Z,7Z,10Z,13Z)-hexadecatetraenoyl-CoA -> FADH2, reduced + (2E,4Z,7Z,10Z,13Z)-hexadecapentaenoyl-CoA | peroxisome | - | 301799 | -
2,4-dienoyl-CoA reductase (NADPH) (16:5(2E,4Z,7Z,10Z,13Z)) | H+ + (2E,4Z,7Z,10Z,13Z)-hexadecapentaenoyl-CoA + NADPH -> (3E,7Z,10Z,13Z)-hexadecatetraenoyl-CoA + NADP+ | peroxisome | - | 303690 | -
Delta-3(Z)-Delta-2(E)-enoyl-CoA isomerase (16:4(3E,7Z,10Z,13Z)) | (3E,7Z,10Z,13Z)-hexadecatetraenoyl-CoA -> (2E,7Z,10Z,13Z)-hexadecatetraenoyl-CoA | peroxisome | - | 301053 | -
Enoyl-CoA hydratase (16:4(2E,7Z,10Z,13Z)) | H2O + (2E,7Z,10Z,13Z)-hexadecatetraenoyl-CoA -> 3-hydroxy-(7Z,10Z,13Z)-hexadecatrienoyl-CoA | peroxisome | - | 301053 | -
3-hydroxacyl-CoA dehydrogenase (16:3 3-hydroxy-(7Z,10Z,13Z)) | 3-hydroxy-(7Z,10Z,13Z)-hexadecatrienoyl-CoA + NAD+ -> 3-oxo-(7Z,10Z,13Z)-hexadecatrienoyl-CoA + H+ + NADH | peroxisome | - | 301053 | -
Beta-ketoacyl CoA thiolase (16:3 3-oxo-(7Z,10Z,13Z)) | 3-oxo-(7Z,10Z,13Z)-hexadecatrienoyl-CoA + CoA -> Acetyl-CoA + (5Z,8Z,11Z)-tetradecatrienoyl-CoA | peroxisome | - | 308061 | -
Acyl-CoA oxidase (14:3(5Z,8Z,11Z)) | FAD, oxidized + (5Z,8Z,11Z)-tetradecatrienoyl-CoA -> FADH2, reduced + (2E,5Z,8Z,11Z)-tetradecatetraenoyl-CoA | peroxisome | - | 301799 | -
Enoyl-CoA hydratase (14:4(2E,5Z,8Z,11Z)) | H2O + (2E,5Z,8Z,11Z)-tetradecatetraenoyl-CoA -> 3-hydroxy-(5Z,8Z,11Z)-tetradecatrienoyl-CoA | peroxisome | - | 301053 | -
3-hydroxacyl-CoA dehydrogenase (14:3 3-hydroxy-(5Z,8Z,11Z)) | 3-hydroxy-(5Z,8Z,11Z)-tetradecatrienoyl-CoA + NAD+ -> 3-oxo-(5Z,8Z,11Z)-tetradecatrienoyl-CoA + H+ + NADH | peroxisome | - | 301053 | -
Beta-ketoacyl CoA thiolase (14:3 3-oxo-(5Z,8Z,11Z)) | 3-oxo-(5Z,8Z,11Z)-tetradecatrienoyl-CoA + CoA -> Acetyl-CoA + (3Z,6Z,9Z)-dodecatrienoyl-CoA | peroxisome | - | 308061 | -
Delta-3(Z)-Delta-2(E)-enoyl-CoA isomerase (12:3(3Z,6Z,9Z)) | (3Z,6Z,9Z)-dodecatrienoyl-CoA -> (2E,6Z,9Z)-dodecatrienoyl-CoA | peroxisome | - | 301053 | -
Enoyl-CoA hydratase (12:3(2E,6Z,9Z)) | (2E,6Z,9Z)-dodecatrienoyl-CoA + H2O -> 3-hydroxy-(6Z,9Z)-dodecadienoyl-CoA | peroxisome | - | 301053 | -
3-hydroxacyl-CoA dehydrogenase (12:2 3-hydroxy-(6Z,9Z)) | 3-hydroxy-(6Z,9Z)-dodecadienoyl-CoA + NAD+ -> 3-oxo-(6Z,9Z)-dodecadienoyl-CoA + H+ + NADH | peroxisome | - | 301053 | -
Beta-ketoacyl CoA thiolase (12:2 3-oxo-(6Z,9Z)) | 3-oxo-(6Z,9Z)-dodecadienoyl-CoA + CoA -> Acetyl-CoA + (4Z,7Z)-decadienoyl-CoA | peroxisome | - | 308061 | -
Acyl-CoA oxidase (10:2(4Z,7Z)) | (4Z,7Z)-decadienoyl-CoA + FAD, oxidized -> (2E,4Z,7Z)-decatrienoyl-CoA + FADH2, reduced | peroxisome | - | 301799 | -
2,4-dienoyl-CoA reductase (NADPH) (10:3(2E,4Z,7Z)) | (2E,4Z,7Z)-decatrienoyl-CoA + H+ + NADPH -> (3E,7Z)-decadienoyl-CoA + NADP+ | peroxisome | - | 303690 | -
Delta-3(Z)-Delta-2(E)-enoyl-CoA isomerase (10:2(3E,7Z)) | (3E,7Z)-decadienoyl-CoA -> (2E,7Z)-decadienoyl-CoA | peroxisome | - | 301053 | -
Enoyl-CoA hydratase (10:2(2E,7Z)) | (2E,7Z)-decadienoyl-CoA + H2O -> 3-hydroxy-(7Z)-decenoyl-CoA | peroxisome | - | 301053 | -
3-hydroxacyl-CoA dehydrogenase (10:1 3-hydroxy-(7Z)) | 3-hydroxy-(7Z)-decenoyl-CoA + NAD+ -> 3-oxo-(7Z)-decenoyl-CoA + H+ + NADH | peroxisome | - | 301053 | -
Beta-ketoacyl CoA thiolase (10:1 3-oxo-(7Z)) | 3-oxo-(7Z)-decenoyl-CoA + CoA -> Acetyl-CoA + (5Z)-octenoyl-CoA | peroxisome | - | 308061 | -
Acyl-CoA oxidase (22:6(4Z,7Z,10Z,13Z,16Z,19Z)) | (4Z,7Z,10Z,13Z,16Z,19Z)-docosahexaenoyl-CoA + FAD, oxidized -> (2E,4Z,7Z,10Z,13Z,16Z,19Z)-docosaheptaenoyl-CoA + FADH2, reduced | peroxisome | - | 301799 | -
2,4-dienoyl-CoA reductase (NADPH) (22:7(2E,4Z,7Z,10Z,13Z,16Z,19Z)) | (2E,4Z,7Z,10Z,13Z,16Z,19Z)-docosaheptaenoyl-CoA + H+ + NADPH -> (3E,7Z,10Z,13Z,16Z,19Z)-docosahexaenoyl-CoA + NADP+ | peroxisome | - | 303690 | -
Delta-3(Z)-Delta-2(E)-enoyl-CoA isomerase (22:6(3E,7Z,10Z,13Z,16Z,19Z)) | (3E,7Z,10Z,13Z,16Z,19Z)-docosahexaenoyl-CoA -> (2E,7Z,10Z,13Z,16Z,19Z)-docosahexaenoyl-CoA | peroxisome | - | 301053 | -
Enoyl-CoA hydratase (22:6(2E,7Z,10Z,13Z,16Z,19Z)) | (2E,7Z,10Z,13Z,16Z,19Z)-docosahexaenoyl-CoA + H2O -> 3-hydroxy-(7Z,10Z,13Z,16Z,19Z)-docosapentaenoyl-CoA | peroxisome | - | 301053 | -
3-hydroxacyl-CoA dehydrogenase (22:5 3-hydroxy-(7Z,10Z,13Z,16Z,19Z)) | 3-hydroxy-(7Z,10Z,13Z,16Z,19Z)-docosapentaenoyl-CoA + NAD+ -> 3-oxo-(7Z,10Z,13Z,16Z,19Z)-docosapentaenoyl-CoA + H+ + NADH | peroxisome | - | 301053 | -
Beta-ketoacyl CoA thiolase (22:5 3-oxo-(7Z,10Z,13Z,16Z,19Z)) | 3-oxo-(7Z,10Z,13Z,16Z,19Z)-docosapentaenoyl-CoA + CoA -> Acetyl-CoA + (5Z,8Z,11Z,14Z,17Z)-eicosapentaenoyl-CoA | peroxisome | - | 308061 | -
Enoyl-CoA hydratase (24:1(2E)) | H2O + (2E)-tetracosenoyl-CoA -> 3-hydroxytetracosanoyl-CoA | peroxisome | - | 301053 | -
3-hydroxacyl-CoA dehydrogenase (24:0) | 3-hydroxytetracosanoyl-CoA + NAD+ -> 3-oxo-tetracosanoyl-CoA + H+ + NADH | peroxisome | - | 301053 | -
Beta-ketoacyl CoA thiolase (24:0) | 3-oxo-tetracosanoyl-CoA + CoA -> Acetyl-CoA + Docosanoyl-CoA | peroxisome | - | 308061 | -